Cardiolipin Biosynthesis CL(13:0/13:0/i-13:0/20:0) (SMP0303329)

Organism: Mus musculus
Category: Metabolite Pathway / Metabolic

Description
Cardiolipin (CL) is an important component of the inner mitochondrial membrane where it constitutes about 20% of the total lipid composition. It is essential for the optimal function of numerous enzymes that are involved in mitochondrial energy metabolism (Wikipedia). Cardiolipin biosynthesis occurs mainly in the mitochondria, but there also exists an alternative synthesis route for CDP-diacylglycerol that takes place in the endoplasmic reticulum. This second route may supplement this pathway. All membrane-localized enzymes are coloured dark green in the image. First, dihydroxyacetone phosphate (or glycerone phosphate) from glycolysis is used by the cytosolic enzyme glycerol-3-phosphate dehydrogenase [NAD(+)] to synthesize sn-glycerol 3-phosphate. Second, the mitochondrial outer membrane enzyme glycerol-3-phosphate acyltransferase esterifies an acyl-group to the sn-1 position of sn-glycerol 3-phosphate to form 1-acyl-sn-glycerol 3-phosphate (lysophosphatidic acid or LPA). Third, the enzyme 1-acyl-sn-glycerol-3-phosphate acyltransferase converts LPA into phosphatidic acid (PA or 1,2-diacyl-sn-glycerol 3-phosphate) by esterifying an acyl-group to the sn-2 position of the glycerol backbone. PA is then transferred to the inner mitochondrial membrane to continue cardiolipin synthesis. Fourth, magnesium-dependent phosphatidate cytidylyltransferase catalyzes the conversion of PA into CDP-diacylglycerol. Fifth, CDP-diacylglycerol--glycerol-3-phosphate 3-phosphatidyltransferase synthesizes phosphatidylglycerophosphate (PGP). Sixth, phosphatidylglycerophosphatase and protein-tyrosine phosphatase dephosphorylates PGP to form phosphatidylglycerol (PG). Last, cardiolipin synthase catalyzes the synthesis of cardiolipin by transferring a phosphatidyl group from a second CDP-diacylglycerol to PG. It requires a divalent metal cation cofactor.

Metabolites
Coenzyme A; Cytidine monophosphate; Cytidine triphosphate; Dihydroxyacetone phosphate; Glycerol 3-phosphate; Hydrogen Ion; NAD; NADH; PG(16:0/16:0); Phosphate; Pyrophosphate; Tridecanoyl-CoA; Water

References
PMID 3027100, PMID 3755721, PMID 3015943, PMID 1721057, PMID 16682971, PMID 16141072